One subsystem of smallmodel (opencobra/cobratoolbox), a genome-scale metabolic model of Homo sapiens: 5 reactions and 10 genes.

- 2 Reduced glutathione + 5HPET -> H2O + Oxidized glutathione + 5(S)-HETE in the mitochondrion. Glutathione Peroxidase, encoded by GPX7 or PRDX6 or GPX8 or GPX4 or GPX2 or GPX6 or GPX3 or GPX5 or GPX1.
- NADP+ + 5(S)-HETE <-> NADPH + 5-oxo-(6E,8Z,11Z,14Z)-eicosatetraenoic acid in the mitochondrion. Carbonyl Reductase (NADPH), encoded by DHRS4.
- O2 + 2 5-oxo-(6E,8Z,11Z,14Z)-eicosatetraenoic acid -> 2 5-oxo-12(S)-hydroxy-eicosa-6E,8Z,10E,14Z-tetraenoate in the mitochondrion. Arachidonate 12-Lipoxygenase, no gene assigned.
- NADP+ + Leukotriene B4(1-) <-> NADPH + 5-oxo-12(S)-hydroxy-eicosa-6E,8Z,10E,14Z-tetraenoate in the mitochondrion. Carbonyl Reductase (NADPH), encoded by DHRS4.
- O2 + 2 5(S)-HETE -> 2 Leukotriene B4(1-) in the mitochondrion. Arachidonate 12-Lipoxygenase, no gene assigned.

Genes: DHRS4, GPX7, PRDX6, GPX8, GPX4, GPX2, GPX6, GPX3, GPX5, GPX1

Subsystem: Arachidonic acid metabolism